Cardiolipin Biosynthesis CL(20:2(11Z,14Z)/20:5(5Z,8Z,11Z,14Z,17Z)/20:4(5Z,8Z,11Z,14Z)/14:0) (SMP0337539)

Organism: Mus musculus
Category: Metabolite Pathway / Metabolic

Summary:
Cardiolipin (CL) is an important component of the inner mitochondrial membrane where it constitutes about 20% of the total lipid composition. It is essential for the optimal function of numerous enzymes that are involved in mitochondrial energy metabolism (Wikipedia). Cardiolipin biosynthesis occurs mainly in the mitochondria, but there also exists an alternative synthesis route for CDP-diacylglycerol that takes place in the endoplasmic reticulum. This second route may supplement this pathway. All membrane-localized enzymes are coloured dark green in the image. First, dihydroxyacetone phosphate (or glycerone phosphate) from glycolysis is used by the cytosolic enzyme glycerol-3-phosphate dehydrogenase [NAD(+)] to synthesize sn-glycerol 3-phosphate. Second, the mitochondrial outer membrane enzyme glycerol-3-phosphate acyltransferase esterifies an acyl-group to the sn-1 position of sn-glycerol 3-phosphate to form 1-acyl-sn-glycerol 3-phosphate (lysophosphatidic acid or LPA). Third, the enzyme 1-acyl-sn-glycerol-3-phosphate acyltransferase converts LPA into phosphatidic acid (PA or 1,2-diacyl-sn-glycerol 3-phosphate) by esterifying an acyl-group to the sn-2 position of the glycerol backbone. PA is then transferred to the inner mitochondrial membrane to continue cardiolipin synthesis. Fourth, magnesium-dependent phosphatidate cytidylyltransferase catalyzes the conversion of PA into CDP-diacylglycerol. Fifth, CDP-diacylglycerol--glycerol-3-phosphate 3-phosphatidyltransferase synthesizes phosphatidylglycerophosphate (PGP). Sixth, phosphatidylglycerophosphatase and protein-tyrosine phosphatase dephosphorylates PGP to form phosphatidylglycerol (PG). Last, cardiolipin synthase catalyzes the synthesis of cardiolipin by transferring a phosphatidyl group from a second CDP-diacylglycerol to PG. It requires a divalent metal cation cofactor.

Proteins:
Glycerol-3-phosphate dehydrogenase [NAD(+)], cytoplasmic (Gpd1, P13707); Glycerol-3-phosphate dehydrogenase [NAD(+)], cytoplasmic (Gpd1, Q5DTS5); 1-Acyl-sn-glycerol-3-phosphate acyltransferase epsilon (Agpat5, Q9D1E8); 1-acyl-sn-glycerol-3-phosphate acyltransferase epsilon (Agpat5, Q8CGN6); Phosphatidate cytidylyltransferase 2 (Cds2, Q99L43); Phosphatidate cytidylyltransferase 2 (Cds2, Q6NSU1); CDP-diacylglycerol--glycerol-3-phosphate 3-phosphatidyltransferase, mitochondrial (Pgs1, Q8BHF7); CDP-diacylglycerol--glycerol-3-phosphate 3-phosphatidyltransferase, mitochondrial (Pgs1, Q8R4R7); Phosphatidylglycerophosphatase and protein-tyrosine phosphatase 1 (Ptpmt1, Q66GT5); Phosphatidylglycerophosphatase and protein-tyrosine phosphatase 1 (Ptpmt1, Q9D622); Glycerol-3-phosphate acyltransferase; Cardiolipin synthase

Genes in the diagram:
Gpam, Crls1

Metabolites:
Coenzyme A; Cytidine monophosphate; Cytidine triphosphate; Dihydroxyacetone phosphate; Eicosadienoyl-CoA; Eicosapentaenoyl-CoA; Glycerol 3-phosphate; Hydrogen Ion; LysoPA(20:2(11Z,14Z)/0:0); NAD; NADH; PA(20:2(11Z,14Z)/20:5(5Z,8Z,11Z,14Z,17Z)); PG(16:0/16:0); Phosphate; Pyrophosphate; Water

Reactions among these elements:
1. Dihydroxyacetone phosphate + NADH => Glycerol 3-phosphate + NAD; catalysed by Glycerol-3-phosphate dehydrogenase [NAD(+)], cytoplasmic (Gpd1)
2. Eicosadienoyl-CoA + Glycerol 3-phosphate => Coenzyme A + LysoPA(20:2(11Z,14Z)/0:0); catalysed by Glycerol-3-phosphate acyltransferase (Gpam)
3. LysoPA(20:2(11Z,14Z)/0:0) + Eicosapentaenoyl-CoA => Coenzyme A + PA(20:2(11Z,14Z)/20:5(5Z,8Z,11Z,14Z,17Z)); catalysed by 1-Acyl-sn-glycerol-3-phosphate acyltransferase epsilon

References:
PMID 3027100, PMID 3755721, PMID 3015943, PMID 1721057, PMID 16682971, PMID 16141072